# Cardiolipin Biosynthesis CL(10:0/10:0/i-14:0/i-24:0) (SMP0175750, PW177442)

Organism: Homo sapiens
Category: Metabolite Pathway / Metabolic

## Description
Cardiolipin (CL) is an important component of the inner mitochondrial membrane where it constitutes about 20% of the total lipid composition. It is essential for the optimal function of numerous enzymes that are involved in mitochondrial energy metabolism (Wikipedia). Cardiolipin biosynthesis occurs mainly in the mitochondria, but there also exists an alternative synthesis route for CDP-diacylglycerol that takes place in the endoplasmic reticulum. This second route may supplement this pathway. All membrane-localized enzymes are coloured dark green in the image. First, dihydroxyacetone phosphate (or glycerone phosphate) from glycolysis is used by the cytosolic enzyme glycerol-3-phosphate dehydrogenase [NAD(+)] to synthesize sn-glycerol 3-phosphate. Second, the mitochondrial outer membrane enzyme glycerol-3-phosphate acyltransferase esterifies an acyl-group to the sn-1 position of sn-glycerol 3-phosphate to form 1-acyl-sn-glycerol 3-phosphate (lysophosphatidic acid or LPA). Third, the enzyme 1-acyl-sn-glycerol-3-phosphate acyltransferase converts LPA into phosphatidic acid (PA or 1,2-diacyl-sn-glycerol 3-phosphate) by esterifying an acyl-group to the sn-2 position of the glycerol backbone. PA is then transferred to the inner mitochondrial membrane to continue cardiolipin synthesis. Fourth, magnesium-dependent phosphatidate cytidylyltransferase catalyzes the conversion of PA into CDP-diacylglycerol. Fifth, CDP-diacylglycerol--glycerol-3-phosphate 3-phosphatidyltransferase synthesizes phosphatidylglycerophosphate (PGP). Sixth, phosphatidylglycerophosphatase and protein-tyrosine phosphatase dephosphorylates PGP to form phosphatidylglycerol (PG). Last, cardiolipin synthase catalyzes the synthesis of cardiolipin by transferring a phosphatidyl group from a second CDP-diacylglycerol to PG. It requires a divalent metal cation cofactor.

## Reactions among these elements
1. Dihydroxyacetone phosphate + NADH => Glycerol 3-phosphate + NAD; catalyst: Glycerol-3-phosphate dehydrogenase [NAD(+)], cytoplasmic (GPD1)
2. Decanoyl-CoA + Glycerol 3-phosphate => Coenzyme A + LysoPA(10:0/0:0); catalyst: Glycerol-3-phosphate acyltransferase (GPAM), glycerol-3-phosphate acyltransferase
3. LysoPA(10:0/0:0) + Decanoyl-CoA => Coenzyme A + PA(10:0/10:0); catalyst: 1-Acyl-sn-glycerol-3-phosphate acyltransferase epsilon

## Proteins
Glycerol-3-phosphate dehydrogenase [NAD(+)], cytoplasmic (GPD1, P21695); 1-Acyl-sn-glycerol-3-phosphate acyltransferase epsilon (AGPAT5, Q9NUQ2); Phosphatidate cytidylyltransferase 2 (CDS2, O95674); CDP-diacylglycerol--glycerol-3-phosphate 3-phosphatidyltransferase, mitochondrial (PGS1, Q32NB8); Phosphatidylglycerophosphatase and protein-tyrosine phosphatase 1 (PTPMT1, Q8WUK0); Cardiolipin synthase (CRLS1, Q9UJA2); Glycerol-3-phosphate acyltransferase

## Genes in the diagram
GPAM

## Metabolites
CDP-DG(10:0/10:0); CDP-DG(i-14:0/i-24:0); Coenzyme A; Cytidine monophosphate; Cytidine triphosphate; Decanoyl-CoA; Dihydroxyacetone phosphate; Glycerol 3-phosphate; Hydrogen Ion; LysoPA(10:0/0:0); NAD; NADH; PA(10:0/10:0); PG(16:0/16:0); PGP(10:0/10:0); Phosphate; Pyrophosphate; Water

## References
PMID 16678169, PMID 21173190, PMID 22409430, PMID 18238778, PMID 16460752, PMID 24549054, PMID 7772607, PMID 14702039, PMID 17974005